A KEGG organism pathway
Organism: Dyella terrae (Prokaryotes > Bacteria > other Gammaproteobacteria > Dyella)
Derived from the reference map by orthology, which does not show that the pathway is active here.

## Reaction sequence 1
1. Acetyl-[acyl-carrier protein] + Malonyl-[acyl-carrier protein] => Acetoacetyl-[acp]. Acetyl-[acyl-carrier protein] + Malonyl-[acyl-carrier protein] <=> Acetoacetyl-[acp] + CO2 + Acyl-carrier protein (R04355, EC 2.3.1.179, 2.3.1.41). Catalysed by 3-oxoacyl-[acyl-carrier-protein] synthase I: DYST_03270; 3-oxoacyl-[acyl-carrier-protein] synthase II: DYST_04898.
2. Acetoacetyl-[acp] => (3R)-3-Hydroxybutanoyl-[acyl-carrier protein]. (3R)-3-Hydroxybutanoyl-[acyl-carrier protein] + NADP+ <=> Acetoacetyl-[acp] + NADPH + H+ (R04533, EC 1.1.1.100). Catalysed by 3-oxoacyl-[acyl-carrier protein] reductase: DYST_01086, DYST_01719, DYST_02978, DYST_03267, DYST_04121, DYST_04896.
3. (3R)-3-Hydroxybutanoyl-[acyl-carrier protein] => But-2-enoyl-[acyl-carrier protein]. (3R)-3-Hydroxybutanoyl-[acyl-carrier protein] <=> But-2-enoyl-[acyl-carrier protein] + H2O (R04428, EC 4.2.1.59). Catalysed by 3-hydroxyacyl-[acyl-carrier-protein] dehydratase: DYST_03261, DYST_04479.
4. But-2-enoyl-[acyl-carrier protein] => Butyryl-[acp]. Butyryl-[acp] + NAD+ <=> But-2-enoyl-[acyl-carrier protein] + NADH + H+ (R04429, EC 1.3.1.9). Catalysed by enoyl-[acyl-carrier protein] reductase / trans-2-enoyl-CoA reductase (NAD+): DYST_00396.
5. Butyryl-[acp] + Malonyl-[acyl-carrier protein] => 3-Oxohexanoyl-[acp]. Butyryl-[acp] + Malonyl-[acyl-carrier protein] <=> 3-Oxohexanoyl-[acp] + CO2 + Acyl-carrier protein (R04952, EC 2.3.1.179, 2.3.1.41). Catalysed by 3-oxoacyl-[acyl-carrier-protein] synthase I: DYST_03270; 3-oxoacyl-[acyl-carrier-protein] synthase II: DYST_04898.
6. 3-Oxohexanoyl-[acp] => (3R)-3-Hydroxyhexanoyl-[acyl-carrier protein]. (3R)-3-Hydroxyhexanoyl-[acyl-carrier protein] + NADP+ <=> 3-Oxohexanoyl-[acp] + NADPH + H+ (R04953, EC 1.1.1.100). Catalysed by 3-oxoacyl-[acyl-carrier protein] reductase: DYST_01086, DYST_01719, DYST_02978, DYST_03267, DYST_04121, DYST_04896.
7. (3R)-3-Hydroxyhexanoyl-[acyl-carrier protein] => trans-Hex-2-enoyl-[acp]. (3R)-3-Hydroxyhexanoyl-[acyl-carrier protein] <=> trans-Hex-2-enoyl-[acp] + H2O (R04954, EC 4.2.1.59). Catalysed by 3-hydroxyacyl-[acyl-carrier-protein] dehydratase: DYST_03261, DYST_04479.
8. trans-Hex-2-enoyl-[acp] => Hexanoyl-[acp]. Hexanoyl-[acp] + NAD+ <=> trans-Hex-2-enoyl-[acp] + NADH + H+ (R04955, EC 1.3.1.9). Catalysed by enoyl-[acyl-carrier protein] reductase / trans-2-enoyl-CoA reductase (NAD+): DYST_00396.
9. Hexanoyl-[acp] + Malonyl-[acyl-carrier protein] => 3-Oxooctanoyl-[acp]. Hexanoyl-[acp] + Malonyl-[acyl-carrier protein] <=> 3-Oxooctanoyl-[acp] + CO2 + Acyl-carrier protein (R04957, EC 2.3.1.179, 2.3.1.41). Catalysed by 3-oxoacyl-[acyl-carrier-protein] synthase I: DYST_03270; 3-oxoacyl-[acyl-carrier-protein] synthase II: DYST_04898.
10. 3-Oxooctanoyl-[acp] => (3R)-3-Hydroxyoctanoyl-[acyl-carrier protein]. (3R)-3-Hydroxyoctanoyl-[acyl-carrier protein] + NADP+ <=> 3-Oxooctanoyl-[acp] + NADPH + H+ (R04536, EC 1.1.1.100). Catalysed by 3-oxoacyl-[acyl-carrier protein] reductase: DYST_01086, DYST_01719, DYST_02978, DYST_03267, DYST_04121, DYST_04896.
11. (3R)-3-Hydroxyoctanoyl-[acyl-carrier protein] => trans-Oct-2-enoyl-[acp]. (3R)-3-Hydroxyoctanoyl-[acyl-carrier protein] <=> trans-Oct-2-enoyl-[acp] + H2O (R04537, EC 4.2.1.59). Catalysed by 3-hydroxyacyl-[acyl-carrier-protein] dehydratase: DYST_03261, DYST_04479.
12. trans-Oct-2-enoyl-[acp] => Octanoyl-[acp]. Octanoyl-[acp] + NAD+ <=> trans-Oct-2-enoyl-[acp] + NADH + H+ (R04958, EC 1.3.1.9). Catalysed by enoyl-[acyl-carrier protein] reductase / trans-2-enoyl-CoA reductase (NAD+): DYST_00396.
13. Octanoyl-[acp] + Malonyl-[acyl-carrier protein] => 3-Oxodecanoyl-[acp]. Octanoyl-[acp] + Malonyl-[acyl-carrier protein] <=> 3-Oxodecanoyl-[acp] + CO2 + Acyl-carrier protein (R04960, EC 2.3.1.179, 2.3.1.41). Catalysed by 3-oxoacyl-[acyl-carrier-protein] synthase I: DYST_03270; 3-oxoacyl-[acyl-carrier-protein] synthase II: DYST_04898.
14. 3-Oxodecanoyl-[acp] => (3R)-3-Hydroxydecanoyl-[acyl-carrier protein]. (3R)-3-Hydroxydecanoyl-[acyl-carrier protein] + NADP+ <=> 3-Oxodecanoyl-[acp] + NADPH (R04534, EC 1.1.1.100). Catalysed by 3-oxoacyl-[acyl-carrier protein] reductase: DYST_01086, DYST_01719, DYST_02978, DYST_03267, DYST_04121, DYST_04896.
15. (3R)-3-Hydroxydecanoyl-[acyl-carrier protein] => trans-Dec-2-enoyl-[acp]. (3R)-3-Hydroxydecanoyl-[acyl-carrier protein] <=> trans-Dec-2-enoyl-[acp] + H2O (R04535, EC 4.2.1.59). Catalysed by 3-hydroxyacyl-[acyl-carrier-protein] dehydratase: DYST_03261, DYST_04479.
16. trans-Dec-2-enoyl-[acp] => Decanoyl-[acp]. Decanoyl-[acp] + NAD+ <=> trans-Dec-2-enoyl-[acp] + NADH + H+ (R04961, EC 1.3.1.9). Catalysed by enoyl-[acyl-carrier protein] reductase / trans-2-enoyl-CoA reductase (NAD+): DYST_00396.
17. Decanoyl-[acp] + Malonyl-[acyl-carrier protein] => 3-Oxododecanoyl-[acp]. Decanoyl-[acp] + Malonyl-[acyl-carrier protein] <=> 3-Oxododecanoyl-[acp] + CO2 + Acyl-carrier protein (R04963, EC 2.3.1.179, 2.3.1.41). Catalysed by 3-oxoacyl-[acyl-carrier-protein] synthase I: DYST_03270; 3-oxoacyl-[acyl-carrier-protein] synthase II: DYST_04898.
18. 3-Oxododecanoyl-[acp] => (3R)-3-Hydroxydodecanoyl-[acyl-carrier protein]. (3R)-3-Hydroxydodecanoyl-[acyl-carrier protein] + NADP+ <=> 3-Oxododecanoyl-[acp] + NADPH + H+ (R04964, EC 1.1.1.100). Catalysed by 3-oxoacyl-[acyl-carrier protein] reductase: DYST_01086, DYST_01719, DYST_02978, DYST_03267, DYST_04121, DYST_04896.
19. (3R)-3-Hydroxydodecanoyl-[acyl-carrier protein] => trans-Dodec-2-enoyl-[acp]. (3R)-3-Hydroxydodecanoyl-[acyl-carrier protein] <=> trans-Dodec-2-enoyl-[acp] + H2O (R04965, EC 4.2.1.59). Catalysed by 3-hydroxyacyl-[acyl-carrier-protein] dehydratase: DYST_03261, DYST_04479.
20. trans-Dodec-2-enoyl-[acp] => Dodecanoyl-[acyl-carrier protein]. Dodecanoyl-[acyl-carrier protein] + NAD+ <=> trans-Dodec-2-enoyl-[acp] + NADH + H+ (R04724, EC 1.3.1.9). Catalysed by enoyl-[acyl-carrier protein] reductase / trans-2-enoyl-CoA reductase (NAD+): DYST_00396.
21. Dodecanoyl-[acyl-carrier protein] + Malonyl-[acyl-carrier protein] => 3-Oxotetradecanoyl-[acp]. Dodecanoyl-[acyl-carrier protein] + Malonyl-[acyl-carrier protein] <=> 3-Oxotetradecanoyl-[acp] + CO2 + Acyl-carrier protein (R04726, EC 2.3.1.179, 2.3.1.41). Catalysed by 3-oxoacyl-[acyl-carrier-protein] synthase I: DYST_03270; 3-oxoacyl-[acyl-carrier-protein] synthase II: DYST_04898.
22. 3-Oxotetradecanoyl-[acp] => (3R)-3-Hydroxytetradecanoyl-[acyl-carrier protein]. (3R)-3-Hydroxytetradecanoyl-[acyl-carrier protein] + NADP+ <=> 3-Oxotetradecanoyl-[acp] + NADPH + H+ (R04566, EC 1.1.1.100). Catalysed by 3-oxoacyl-[acyl-carrier protein] reductase: DYST_01086, DYST_01719, DYST_02978, DYST_03267, DYST_04121, DYST_04896.
23. (3R)-3-Hydroxytetradecanoyl-[acyl-carrier protein] => trans-Tetradec-2-enoyl-[acp]. (3R)-3-Hydroxytetradecanoyl-[acyl-carrier protein] <=> trans-Tetradec-2-enoyl-[acp] + H2O (R04568, EC 4.2.1.59). Catalysed by 3-hydroxyacyl-[acyl-carrier-protein] dehydratase: DYST_03261, DYST_04479.
24. trans-Tetradec-2-enoyl-[acp] => Tetradecanoyl-[acp]. Tetradecanoyl-[acp] + NAD+ <=> trans-Tetradec-2-enoyl-[acp] + NADH + H+ (R04966, EC 1.3.1.9). Catalysed by enoyl-[acyl-carrier protein] reductase / trans-2-enoyl-CoA reductase (NAD+): DYST_00396.
25. Tetradecanoyl-[acp] + Malonyl-[acyl-carrier protein] => 3-Oxohexadecanoyl-[acp]. Tetradecanoyl-[acp] + Malonyl-[acyl-carrier protein] <=> 3-Oxohexadecanoyl-[acp] + CO2 + Acyl-carrier protein (R04968, EC 2.3.1.179, 2.3.1.41). Catalysed by 3-oxoacyl-[acyl-carrier-protein] synthase I: DYST_03270; 3-oxoacyl-[acyl-carrier-protein] synthase II: DYST_04898.
26. 3-Oxohexadecanoyl-[acp] => (3R)-3-Hydroxypalmitoyl-[acyl-carrier protein]. (3R)-3-Hydroxypalmitoyl-[acyl-carrier protein] + NADP+ <=> 3-Oxohexadecanoyl-[acp] + NADPH + H+ (R04543, EC 1.1.1.100). Catalysed by 3-oxoacyl-[acyl-carrier protein] reductase: DYST_01086, DYST_01719, DYST_02978, DYST_03267, DYST_04121, DYST_04896.
27. (3R)-3-Hydroxypalmitoyl-[acyl-carrier protein] => trans-Hexadec-2-enoyl-[acp]. (3R)-3-Hydroxypalmitoyl-[acyl-carrier protein] <=> trans-Hexadec-2-enoyl-[acp] + H2O (R04544, EC 4.2.1.59). Catalysed by 3-hydroxyacyl-[acyl-carrier-protein] dehydratase: DYST_03261, DYST_04479.
28. trans-Hexadec-2-enoyl-[acp] => Hexadecanoyl-[acp]. Hexadecanoyl-[acp] + NAD+ <=> trans-Hexadec-2-enoyl-[acp] + NADH + H+ (R04969, EC 1.3.1.9). Catalysed by enoyl-[acyl-carrier protein] reductase / trans-2-enoyl-CoA reductase (NAD+): DYST_00396.

## Reaction sequence 2
1. Palmitoyl-CoA => trans-Hexadec-2-enoyl-CoA. Palmitoyl-CoA + FAD <=> trans-Hexadec-2-enoyl-CoA + FADH2 (R01279, EC 1.3.8.7, 1.3.8.8, 1.3.99.-). Catalysed by acyl-CoA dehydrogenase: DYST_04056; long-chain-acyl-CoA dehydrogenase: DYST_01082; acyl-CoA dehydrogenase: DYST_02088.
2. trans-Hexadec-2-enoyl-CoA <=> (S)-3-Hydroxyhexadecanoyl-CoA. (S)-3-Hydroxyhexadecanoyl-CoA <=> trans-Hexadec-2-enoyl-CoA + H2O (R04738, EC 4.2.1.17). Catalysed by 3-hydroxyacyl-CoA dehydrogenase / enoyl-CoA hydratase / 3-hydroxybutyryl-CoA epimerase: DYST_00877.
3. (S)-3-Hydroxyhexadecanoyl-CoA <=> 3-Oxopalmitoyl-CoA. (S)-3-Hydroxyhexadecanoyl-CoA + NAD+ <=> 3-Oxopalmitoyl-CoA + NADH + H+ (R04737, EC 1.1.1.35). Catalysed by 3-hydroxyacyl-CoA dehydrogenase / enoyl-CoA hydratase / 3-hydroxybutyryl-CoA epimerase: DYST_00877; 3-hydroxyacyl-CoA dehydrogenase: DYST_00439, DYST_01088.
4. 3-Oxopalmitoyl-CoA <=> Tetradecanoyl-CoA + Acetyl-CoA. Tetradecanoyl-CoA + Acetyl-CoA <=> CoA + 3-Oxopalmitoyl-CoA (R03991, EC 2.3.1.16). Catalysed by acetyl-CoA acyltransferase: DYST_00438.
5. Tetradecanoyl-CoA => trans-Tetradec-2-enoyl-CoA. Tetradecanoyl-CoA + FAD <=> trans-Tetradec-2-enoyl-CoA + FADH2 (R03990, EC 1.3.8.7, 1.3.8.8, 1.3.99.-). Catalysed by acyl-CoA dehydrogenase: DYST_04056; long-chain-acyl-CoA dehydrogenase: DYST_01082; acyl-CoA dehydrogenase: DYST_02088.
6. trans-Tetradec-2-enoyl-CoA <=> (S)-3-Hydroxytetradecanoyl-CoA. (S)-3-Hydroxytetradecanoyl-CoA <=> trans-Tetradec-2-enoyl-CoA + H2O (R04740, EC 4.2.1.17). Catalysed by 3-hydroxyacyl-CoA dehydrogenase / enoyl-CoA hydratase / 3-hydroxybutyryl-CoA epimerase: DYST_00877.
7. (S)-3-Hydroxytetradecanoyl-CoA <=> 3-Oxotetradecanoyl-CoA. (S)-3-Hydroxytetradecanoyl-CoA + NAD+ <=> 3-Oxotetradecanoyl-CoA + NADH (R04739, EC 1.1.1.35). Catalysed by 3-hydroxyacyl-CoA dehydrogenase / enoyl-CoA hydratase / 3-hydroxybutyryl-CoA epimerase: DYST_00877; 3-hydroxyacyl-CoA dehydrogenase: DYST_00439, DYST_01088.
8. 3-Oxotetradecanoyl-CoA <=> Lauroyl-CoA + Acetyl-CoA. Lauroyl-CoA + Acetyl-CoA <=> CoA + 3-Oxotetradecanoyl-CoA (R03858, EC 2.3.1.16). Catalysed by acetyl-CoA acyltransferase: DYST_00438.
9. Lauroyl-CoA => 2-trans-Dodecenoyl-CoA. Lauroyl-CoA + FAD <=> 2-trans-Dodecenoyl-CoA + FADH2 (R03857, EC 1.3.8.7, 1.3.8.8, 1.3.99.-). Catalysed by acyl-CoA dehydrogenase: DYST_04056; long-chain-acyl-CoA dehydrogenase: DYST_01082; acyl-CoA dehydrogenase: DYST_02088.
10. 2-trans-Dodecenoyl-CoA <=> (S)-3-Hydroxydodecanoyl-CoA. (S)-3-Hydroxydodecanoyl-CoA <=> 2-trans-Dodecenoyl-CoA + H2O (R04170, EC 4.2.1.17). Catalysed by 3-hydroxyacyl-CoA dehydrogenase / enoyl-CoA hydratase / 3-hydroxybutyryl-CoA epimerase: DYST_00877.
11. (S)-3-Hydroxydodecanoyl-CoA <=> 3-Oxododecanoyl-CoA. (S)-3-Hydroxydodecanoyl-CoA + NAD+ <=> 3-Oxododecanoyl-CoA + NADH + H+ (R04741, EC 1.1.1.35). Catalysed by 3-hydroxyacyl-CoA dehydrogenase / enoyl-CoA hydratase / 3-hydroxybutyryl-CoA epimerase: DYST_00877; 3-hydroxyacyl-CoA dehydrogenase: DYST_00439, DYST_01088.
12. 3-Oxododecanoyl-CoA <=> Decanoyl-CoA + Acetyl-CoA. Decanoyl-CoA + Acetyl-CoA <=> CoA + 3-Oxododecanoyl-CoA (R04742, EC 2.3.1.16). Catalysed by acetyl-CoA acyltransferase: DYST_00438.
13. Decanoyl-CoA => trans-Dec-2-enoyl-CoA. Decanoyl-CoA + FAD <=> trans-Dec-2-enoyl-CoA + FADH2 (R04754, EC 1.3.8.7, 1.3.8.8, 1.3.99.-). Catalysed by acyl-CoA dehydrogenase: DYST_04056; long-chain-acyl-CoA dehydrogenase: DYST_01082; acyl-CoA dehydrogenase: DYST_02088.
14. trans-Dec-2-enoyl-CoA <=> (S)-Hydroxydecanoyl-CoA. (S)-Hydroxydecanoyl-CoA <=> trans-Dec-2-enoyl-CoA + H2O (R04744, EC 4.2.1.17). Catalysed by 3-hydroxyacyl-CoA dehydrogenase / enoyl-CoA hydratase / 3-hydroxybutyryl-CoA epimerase: DYST_00877.
15. (S)-Hydroxydecanoyl-CoA <=> 3-Oxodecanoyl-CoA. (S)-Hydroxydecanoyl-CoA + NAD+ <=> 3-Oxodecanoyl-CoA + NADH + H+ (R04743, EC 1.1.1.35). Catalysed by 3-hydroxyacyl-CoA dehydrogenase: DYST_00439, DYST_01088.
16. 3-Oxodecanoyl-CoA <=> Octanoyl-CoA + Acetyl-CoA. Octanoyl-CoA + Acetyl-CoA <=> CoA + 3-Oxodecanoyl-CoA (R03778, EC 2.3.1.16). Catalysed by acetyl-CoA acyltransferase: DYST_00438.
17. Octanoyl-CoA => trans-Oct-2-enoyl-CoA. Octanoyl-CoA + FAD <=> trans-Oct-2-enoyl-CoA + FADH2 (R03777, EC 1.3.8.7, 1.3.8.8, 1.3.99.-). Catalysed by acyl-CoA dehydrogenase: DYST_04056; long-chain-acyl-CoA dehydrogenase: DYST_01082; acyl-CoA dehydrogenase: DYST_02088.
18. trans-Oct-2-enoyl-CoA <=> (S)-3-Hydroxyoctanoyl-CoA. (S)-3-Hydroxyoctanoyl-CoA <=> trans-Oct-2-enoyl-CoA + H2O (R04746, EC 4.2.1.17). Catalysed by 3-hydroxyacyl-CoA dehydrogenase / enoyl-CoA hydratase / 3-hydroxybutyryl-CoA epimerase: DYST_00877.
19. (S)-3-Hydroxyoctanoyl-CoA <=> 3-Oxooctanoyl-CoA. (S)-3-Hydroxyoctanoyl-CoA + NAD+ <=> 3-Oxooctanoyl-CoA + NADH + H+ (R04745, EC 1.1.1.35). Catalysed by 3-hydroxyacyl-CoA dehydrogenase / enoyl-CoA hydratase / 3-hydroxybutyryl-CoA epimerase: DYST_00877; 3-hydroxyacyl-CoA dehydrogenase: DYST_00439, DYST_01088.
20. 3-Oxooctanoyl-CoA <=> Hexanoyl-CoA + Acetyl-CoA. Hexanoyl-CoA + Acetyl-CoA <=> CoA + 3-Oxooctanoyl-CoA (R04747, EC 2.3.1.16). Catalysed by acetyl-CoA acyltransferase: DYST_00438.
21. Hexanoyl-CoA => trans-Hex-2-enoyl-CoA. Hexanoyl-CoA + FAD <=> trans-Hex-2-enoyl-CoA + FADH2 (R04751, EC 1.3.8.7, 1.3.8.8, 1.3.99.-). Catalysed by acyl-CoA dehydrogenase: DYST_04056; long-chain-acyl-CoA dehydrogenase: DYST_01082; acyl-CoA dehydrogenase: DYST_02088.
22. trans-Hex-2-enoyl-CoA <=> (S)-Hydroxyhexanoyl-CoA. (S)-Hydroxyhexanoyl-CoA <=> trans-Hex-2-enoyl-CoA + H2O (R04749, EC 4.2.1.17). Catalysed by 3-hydroxyacyl-CoA dehydrogenase / enoyl-CoA hydratase / 3-hydroxybutyryl-CoA epimerase: DYST_00877.
23. (S)-Hydroxyhexanoyl-CoA <=> 3-Oxohexanoyl-CoA. (S)-Hydroxyhexanoyl-CoA + NAD+ <=> 3-Oxohexanoyl-CoA + NADH + H+ (R04748, EC 1.1.1.35). Catalysed by 3-hydroxyacyl-CoA dehydrogenase / enoyl-CoA hydratase / 3-hydroxybutyryl-CoA epimerase: DYST_00877; 3-hydroxyacyl-CoA dehydrogenase: DYST_00439, DYST_01088.
24. 3-Oxohexanoyl-CoA <=> Butanoyl-CoA + Acetyl-CoA. Acetyl-CoA + Butanoyl-CoA <=> CoA + 3-Oxohexanoyl-CoA (R01177, EC 2.3.1.16, 2.3.1.9). Catalysed by acetyl-CoA C-acetyltransferase: DYST_00464, DYST_01089, DYST_01616, DYST_02999; acetyl-CoA acyltransferase: DYST_00438.
25. Butanoyl-CoA <=> Crotonoyl-CoA. Butanoyl-CoA + FAD <=> FADH2 + Crotonoyl-CoA (R01175, EC 1.3.8.7, 1.3.99.-). Catalysed by acyl-CoA dehydrogenase: DYST_04056; acyl-CoA dehydrogenase: DYST_02088.
26. Crotonoyl-CoA <=> (S)-3-Hydroxybutanoyl-CoA. (S)-3-Hydroxybutanoyl-CoA <=> Crotonoyl-CoA + H2O (R03026, EC 4.2.1.17). Catalysed by 3-hydroxyacyl-CoA dehydrogenase / enoyl-CoA hydratase / 3-hydroxybutyryl-CoA epimerase: DYST_00877.
27. (S)-3-Hydroxybutanoyl-CoA <=> Acetoacetyl-CoA. (S)-3-Hydroxybutanoyl-CoA + NAD+ <=> Acetoacetyl-CoA + NADH + H+ (R01975, EC 1.1.1.35). Catalysed by 3-hydroxyacyl-CoA dehydrogenase / enoyl-CoA hydratase / 3-hydroxybutyryl-CoA epimerase: DYST_00877; 3-hydroxyacyl-CoA dehydrogenase: DYST_00439, DYST_01088.
28. Acetoacetyl-CoA <=> Acetyl-CoA. 2 Acetyl-CoA <=> CoA + Acetoacetyl-CoA (R00238, EC 2.3.1.16, 2.3.1.9). Catalysed by acetyl-CoA C-acetyltransferase: DYST_00464, DYST_01089, DYST_01616, DYST_02999; acetyl-CoA acyltransferase: DYST_00438.

## Reaction sequence 3 (genes listed for only part of it)
1. Acetyl-CoA => Malonyl-CoA. ATP + Acetyl-CoA + HCO3- <=> ADP + Orthophosphate + Malonyl-CoA (R00742, EC 6.4.1.2). Catalysed by acetyl-CoA carboxylase, biotin carboxylase subunit: DYST_02477; acetyl-CoA carboxylase carboxyl transferase subunit alpha: DYST_04471; acetyl-CoA carboxylase carboxyl transferase subunit beta: DYST_01204; acetyl-CoA carboxylase biotin carboxyl carrier protein: DYST_02476.
2. Malonyl-CoA => Malonyl-[acyl-carrier protein]. Malonyl-CoA + Acyl-carrier protein <=> CoA + Malonyl-[acyl-carrier protein] (R01626, EC 2.3.1.39). Catalysed by [acyl-carrier-protein] S-malonyltransferase: DYST_04895.
3. From the substrate of step 1: Acetyl-CoA => Acetyl-[acyl-carrier protein]. Reaction R01624. No gene is listed for this step.
4. Acetyl-[acyl-carrier protein] + Malonyl-[acyl-carrier protein] => Acetoacetyl-[acp]. Reaction R04355 (DYST_03270, DYST_04898), as in step 1 of reaction sequence 1.
- Alternative to steps 3-4: Acetyl-CoA + Malonyl-[acyl-carrier protein] => Acetoacetyl-[acp]. Acetyl-CoA + Malonyl-[acyl-carrier protein] <=> Acetoacetyl-[acp] + CoA + CO2 (R10707, EC 2.3.1.180). Catalysed by 3-oxoacyl-[acyl-carrier-protein] synthase III: DYST_04894.

## Further reactions
- Hexadecanoic acid => Palmitoyl-CoA. ATP + Hexadecanoic acid + CoA <=> AMP + Palmitoyl-CoA + Diphosphate (R01280, EC 6.2.1.3). Catalysed by long-chain-fatty-acid---CoA ligase: DYST_00259.
- Hexadecanoyl-[acp] => 3-Oxostearoyl-[acp]. Hexadecanoyl-[acp] + Malonyl-[acyl-carrier protein] <=> 3-Oxostearoyl-[acp] + Acyl-carrier protein + CO2 (R07762, EC 2.3.1.179, 2.3.1.41). Catalysed by 3-oxoacyl-[acyl-carrier-protein] synthase I: DYST_03270; 3-oxoacyl-[acyl-carrier-protein] synthase II: DYST_04898.
- 3-Oxostearoyl-[acp] => (3R)-3-Hydroxyoctadecanoyl-[acyl-carrier protein]. 3-Oxostearoyl-[acp] + NADPH + H+ <=> (3R)-3-Hydroxyoctadecanoyl-[acyl-carrier protein] + NADP+ (R07763, EC 1.1.1.100). Catalysed by 3-oxoacyl-[acyl-carrier protein] reductase: DYST_01086, DYST_01719, DYST_02978, DYST_03267, DYST_04121, DYST_04896.
- (3R)-3-Hydroxyoctadecanoyl-[acyl-carrier protein] => (2E)-Octadecenoyl-[acp]. (3R)-3-Hydroxyoctadecanoyl-[acyl-carrier protein] <=> (2E)-Octadecenoyl-[acp] + H2O (R07764, EC 2.3.1.-, 4.2.1.-). Catalysed by 3-hydroxyacyl-[acyl-carrier-protein] dehydratase: DYST_03261, DYST_04479.
- Links Stearoyl-CoA and Oleoyl-CoA. Stearoyl-CoA + 2 Ferrocytochrome b5 + Oxygen + 2 H+ <=> Oleoyl-CoA + 2 Ferricytochrome b5 + 2 H2O (R02222, EC 1.14.19.1). Catalysed by stearoyl-CoA desaturase (Delta-9 desaturase): DYST_00294, DYST_02804.

This pathway is Fatty acid metabolism - Dyella terrae.
KEGG pathway dta01212
Class: Pathway map

## Modules complete in this genome
- beta-Oxidation, acyl-CoA synthesis (M00086)
- Fatty acid biosynthesis, initiation (M00082)
- Fatty acid biosynthesis, elongation (M00083)
- beta-Oxidation (M00087)

## Related pathways
- Citrate cycle (TCA cycle)
